Glycine, serine and threonine metabolism in Corynebacterium urealyticum
Subsystem of 43771.9 (emmamglass/PATHGENN), a genome-scale metabolic model of Corynebacterium urealyticum. It holds 26 reactions and 28 genes.
The model file names no subsystems; reactions are grouped by the subsystem or pathway that their identifiers have in BiGG, VMH, KEGG or MetaCyc, so a group may be only a fragment of its pathway.
The model names genes by KEGG entries, such as rsq:Rsph17025_2498. These are probably homologs, not this organism's own genes.

1. Creatine amidinohydrolase, EC 3.5.3.3
   Creatine + H2O => Urea + Sarcosine  (cytosol)
   Genes: rsq:Rsph17025_2498 or mamo:A6B35_32655

2. Homoserine Dehydrogenase, EC 1.1.1.3
   L-Homoserine + NAD <=> L-Aspartate4-semialdehyde + NADH + H+  (cytosol)
   Genes: cur:cu0694

3. Homoserine Dehydrogenase, EC 1.1.1.3
   NADP + L-Homoserine <=> NADPH + H+ + L-Aspartate4-semialdehyde  (cytosol)
   Genes: cur:cu0694

4. Aspartate-Semialdehyde Dehydrogenase, EC 1.2.1.11
   NADPH + H+ + 4-Phospho-L-aspartate <=> NADP + Phosphate + L-Aspartate4-semialdehyde  (cytosol)
   Genes: cur:cu1889

5. D-Serine Ammonia-Lyase, EC 4.3.1.18
   D-Serine => NH3 + Pyruvate  (cytosol)
   Genes: cur:cu1755

6. Serine--Pyruvate Aminotransferase, EC 2.6.1.51
   Pyruvate + L-Serine <=> L-Alanine + Hydroxypyruvate  (cytosol)
   Genes: melm:C7H73_00375

7. D-Glycerate Dehydrogenase, EC 1.1.1.79, 1.1.1.81
   Glycerate + NADP <=> Hydroxypyruvate + NADPH + H+  (cytosol)
   Genes: bhk:B4U37_21225

8. D-Glycerate Dehydrogenase, EC 1.1.1.26, 1.1.1.29, 1.1.1.81
   NAD + Glycerate <=> NADH + H+ + Hydroxypyruvate  (cytosol)
   Genes: bhk:B4U37_21225 or hpel:HZS54_15730

9. Serine--Glyoxylate Aminotransferase, EC 2.6.1.45
   Glyoxalate + L-Serine <=> Glycine + Hydroxypyruvate  (cytosol)
   Genes: melm:C7H73_00375

10. 5,10-Methylenetetrahydrofolate:glycine hydroxymethyltransferase, EC 2.1.2.1
   Tetrahydrofolate + L-Serine <=> H2O + Glycine + 5-10-Methylenetetrahydrofolate  (cytosol)
   Genes: cur:cu0604

11. Glycine-Cleavage Complex (Lipoylprotein), Mitochondrial, EC 1.4.4.2
   Glycine + H+ + Lipoylprotein <=> CO2 + S-Aminomethyldihydrolipoylprotein  (cytosol)
   Genes: cur:cu1794

12. S-Aminomethyldihydrolipoylprotein:(6S)-Tetrahydrofolate Aminomethyltransferase (Ammonia-Forming), EC 2.1.2.10
   S-Aminomethyldihydrolipoylprotein + Tetrahydrofolate <=> NH3 + 5-10-Methylenetetrahydrofolate + Dihydrolipolprotein  (cytosol)
   Genes: cur:cu1793 or nde:NIDE1059

13. dihydrolipoylprotein:NAD+ oxidoreductase, EC 1.8.1.4
   Dihydrolipolprotein + NAD <=> Lipoylprotein + NADH + H+  (cytosol)
   Genes: mac:MA_1652 or cur:cu1841 or kos:KORDIASMS9_03088

14. Glycine Transaminase, EC 2.6.1.4, 2.6.1.44
   L-Glutamate + Glyoxalate <=> 2-Oxoglutarate + Glycine  (cytosol)
   Genes: melm:C7H73_00375

15. 3Php Transaminase, EC 2.6.1.52
   phosphoserine + 2-Oxoglutarate <=> 3-Phosphonooxypyruvate + L-Glutamate  (cytosol)
   Genes: cur:cu1558

16. Phosphoglycerate Dehydrogenase, EC 1.1.1.95
   NAD + 3-Phosphoglycerate <=> NADH + H+ + 3-Phosphonooxypyruvate  (cytosol)
   Genes: cur:cu0759

17. L-O-Phosphoserine phosphohydrolase, EC 3.1.3.3
   H2O + phosphoserine => Phosphate + L-Serine  (cytosol)
   Genes: cur:cu1477 or apo:Arcpr_1465

18. L-Serine Ammonia-Lyase, EC 4.2.1.13, 4.3.1.17, 4.3.1.19
   L-Serine => NH3 + Pyruvate  (cytosol)
   Genes: cur:cu0732 or mtem:GCE86_30410

19. Tryptophan Synthase, EC 4.2.1.20
   L-Serine + Indoleglycerol phosphate <=> H2O + L-Tryptophan + Glyceraldehyde3-phosphate  (cytosol)
   Genes: cur:cu1164 or cur:cu1163

20. Aspartate Kinase, EC 2.7.2.4
   ATP + L-Aspartate <=> 4-Phospho-L-aspartate + ADP  (cytosol)
   Genes: cur:cu1890

21. R09800, EC 3.5.4.44
   Ectoine + H2O <=> (2S)-2-acetamido-4-aminobutanoate  (cytosol)
   Genes: htq:FRZ44_08400

22. ATP:L-homoserine O-phosphotransferase, EC 2.7.1.39
   ATP + L-Homoserine => ADP + H+ + O-Phospho-L-homoserine  (cytosol)
   Genes: cur:cu0695

23. O-Phospho-L-homoserine phospho-lyase (adding water), EC 4.2.3.1, 4.2.99.2
   O-Phospho-L-homoserine + H2O => L-Threonine + Phosphate  (cytosol)
   Genes: cur:cu1285

24. L-serine dehydratase, EC 4.3.1.19
   L-Threonine => 2-Oxobutyrate + NH3  (cytosol)
   Genes: cur:cu0732 or mtem:GCE86_30410

25. Betaine-Aldehyde Dehydrogenase, EC 1.2.1.8
   Betaine aldehyde + H2O + NAD <=> BET + NADH + 2 H+  (cytosol)
   Genes: cur:cu0806

26. P-Cumic Alcohol:Nadp+ Oxidoreductase, EC 1.2.1.8
   H2O + NADP + Betaine aldehyde <=> NADPH + 2 H+ + BET  (cytosol)
   Genes: cur:cu0806